Nucleotide Salvage Pathway in Pseudomonas mendocina ymp
Subsystem of EMBL GEMs Pseudomonas mendocina ymp, a genome-scale metabolic model of Pseudomonas mendocina ymp. It holds 83 reactions and 62 genes.
The model file names no subsystems; reactions are grouped by the subsystem or pathway that their identifiers have in BiGG, VMH, KEGG or MetaCyc, so a group may be only a fragment of its pathway.

1. Adenylate kinase (ADK1), EC 2.7.4.3
   AMP + ATP ⇌ 2 ADP  (cytosol)
   Genes: WP_003246084.1

2. Adenylate cyclase (ADNCYC), EC 4.6.1.1
   ATP → CAMP + Diphosphate  (cytosol)
   Genes: WP_011920564.1 or WP_012018308.1

3. 3',5'-cyclic-nucleotide phosphodiesterase (PDE1), EC 3.1.4.53
   CAMP + H2O → AMP + H+  (cytosol)
   Genes: WP_011920817.1 or WP_012018893.1

4. ADPribose diphosphatase (ADPRDP), EC 3.6.1.13
   ADPribose + H2O → AMP + 2 H+ + Alpha-D-Ribose 5-phosphate  (cytosol)
   Genes: WP_011920647.1 or WP_011920818.1 or WP_012017997.1 or WP_012019291.1

5. AMP nucleosidase (AMPN), EC 3.2.2.4
   AMP + H2O → Adenine + Alpha-D-Ribose 5-phosphate  (cytosol)
   Genes: WP_012019681.1

6. Adenine phosphoribosyltransferase (ADPT), EC 2.4.2.8
   Adenine + 5-Phospho-alpha-D-ribose 1-diphosphate → AMP + Diphosphate  (cytosol)
   Genes: WP_012018866.1

7. Ap4A synthetase (AP4AS), EC 2.7.7
   2 ATP + H+ → P1,P4-Bis(5'-adenosyl) tetraphosphate + Diphosphate  (cytosol)

8. Ap4A hydrolase (AP4AH), EC 3.6.1.41
   P1,P4-Bis(5'-adenosyl) tetraphosphate + H2O → 2 ADP + 2 H+  (cytosol)
   Genes: WP_004373506.1

9. ATP amine hydrolysis (spontaneous) (ATPHs), EC 3.5.4.18
   ATP + H+ + H2O → ITP + Ammonium  (cytosol)
   Genes: none (spontaneous)

10. Adentylate kinase (ITP) (ADK4)
   AMP + ITP ⇌ ADP + IDP  (cytosol)

11. Nucleoside-triphosphatase (ITP) (NTP10), EC 3.6.1.5
   H2O + ITP → H+ + IDP + Phosphate  (cytosol)
   Genes: WP_003246526.1

12. Nucleoside triphosphate pyrophosphorylase (itp) (NTPP9), EC 3.6.1.8
   H2O + ITP → H+ + IMP + Diphosphate  (cytosol)
   Genes: WP_012019971.1

13. 5'-nucleotidase (IMP) (NTD11), EC 3.1.3.5
   H2O + IMP → Inosine + Phosphate  (cytosol)
   Genes: WP_003244246.1

14. Insosine kinase (INSK), EC 2.7.1.73
   ATP + Inosine → ADP + H+ + IMP  (cytosol)

15. Purine-nucleoside phosphorylase (Inosine) (PUNP5), EC 2.4.2.15
   Inosine + Phosphate ⇌ Hypoxanthine + Alpha-D-Ribose 1-phosphate  (cytosol)

16. Hypoxanthine dehydrogenase (HXAND), EC 1.17.1.4
   H2O + Hypoxanthine + NAD+ → H+ + NADH + Xanthine  (cytosol)
   Genes: WP_012018594.1 or WP_012020222.1 or (WP_012018969.1 and WP_012018970.1)

17. Xanthine dehydrogenase (XAND), EC 1.17.1.4
   H2O + NAD+ + Xanthine → H+ + NADH + Urate  (cytosol)
   Genes: WP_012018594.1 or WP_012020222.1 or (WP_012018969.1 and WP_012018970.1)

18. Xanthine phosphoribosyltransferase (XPPT), EC 2.4.2.8
   5-Phospho-alpha-D-ribose 1-diphosphate + Xanthine → Diphosphate + Xanthosine 5'-phosphate  (cytosol)
   Genes: WP_003242352.1

19. 5'-nucleotidase (XMP) (NTD10), EC 3.1.3.5
   H2O + Xanthosine 5'-phosphate → Phosphate + Xanthosine  (cytosol)
   Genes: WP_003244246.1 or WP_011921108.1

20. Hypoxanthine phosphoribosyltransferase (Hypoxanthine) (HXPRT), EC 2.4.2.8
   Hypoxanthine + 5-Phospho-alpha-D-ribose 1-diphosphate → IMP + Diphosphate  (cytosol)
   Genes: WP_003243028.1

21. Purine-nucleoside phosphorylase (Deoxyinosine) (PUNP6), EC 2.4.2.4
   Deoxyinosine + Phosphate ⇌ 2-Deoxy-D-ribose 1-phosphate + Hypoxanthine  (cytosol)

22. Deoxyuridine phosphorylase (DURIPP), EC 2.4.2.4
   Deoxyuridine + Phosphate ⇌ 2-Deoxy-D-ribose 1-phosphate + Uracil  (cytosol)

23. Uracil phosphoribosyltransferase (UPPRT), EC 2.4.2.9
   5-Phospho-alpha-D-ribose 1-diphosphate + Uracil → Diphosphate + UMP  (cytosol)
   Genes: WP_003243027.1 or WP_011920652.1

24. 5'-nucleotidase (UMP) (NTD2), EC 3.1.3.5
   H2O + UMP → Phosphate + Uridine  (cytosol)
   Genes: WP_003244246.1 or WP_011920557.1 or WP_011921108.1

25. Uridine kinase (GTP:Uridine) (URIK2), EC 2.7.1.48
   GTP + Uridine → GDP + H+ + UMP  (cytosol)

26. UMP kinase (UMPK), EC 2.7.4.4
   ATP + UMP ⇌ ADP + UDP  (cytosol)
   Genes: WP_003244202.1 or WP_012018328.1

27. Cytosine deaminase (CSND), EC 3.5.4.1
   Cytosine + H+ + H2O → Ammonium + Uracil  (cytosol)
   Genes: WP_012019470.1 or WP_012019745.1

28. Cytidylate kinase (CMP) (CYTK1), EC 2.7.4.25
   ATP + CMP ⇌ ADP + CDP  (cytosol)
   Genes: WP_012018328.1

29. Nucleoside-diphosphate kinase (ATP:CDP) (NDPK3), EC 2.7.4.6
   ATP + CDP ⇌ ADP + CTP  (cytosol)
   Genes: WP_003246225.1

30. Nucleoside-triphosphatase (CTP) (NTP5), EC 3.6.1.5
   CTP + H2O → CDP + H+ + Phosphate  (cytosol)
   Genes: WP_003246526.1

31. Ribonucleoside-diphosphate reductase (CDP) (RNDR3), EC 1.17.4.1
   CDP + Reduced thioredoxin → DCDP + H2O + Oxidized thioredoxin  (cytosol)
   Genes: WP_004373332.1 or (WP_012019265.1 and WP_012019266.1)

32. Cytidylate kinase (dCMP) (CYTK2), EC 2.7.4.25
   ATP + DCMP ⇌ ADP + DCDP  (cytosol)
   Genes: WP_012018328.1

33. Nucleoside-diphosphate kinase (ATP:dCDP) (NDPK7), EC 2.7.4.6
   ATP + DCDP ⇌ ADP + DCTP  (cytosol)
   Genes: WP_003246225.1

34. DCTP deaminase (DCTPD), EC 3.5.4.13
   DCTP + H+ + H2O → DUTP + Ammonium  (cytosol)
   Genes: WP_003245582.1

35. DUTP diphosphatase (DUTPDP), EC 3.6.1.23
   DUTP + H2O → DUMP + H+ + Diphosphate  (cytosol)
   Genes: WP_012020141.1

36. 5'-nucleotidase (dUMP) (NTD1), EC 3.1.3.89
   DUMP + H2O → Deoxyuridine + Phosphate  (cytosol)
   Genes: WP_011920557.1 or WP_011921108.1

37. Deoxyuridine kinase (ATP:Deoxyuridine) (DURIK1), EC 2.7.1.21
   ATP + Deoxyuridine → ADP + DUMP + H+  (cytosol)

38. Thymidylate synthase (TMDS), EC 2.1.1.45
   DUMP + 5,10-Methylenetetrahydrofolate → 7,8-Dihydrofolate + DTMP  (cytosol)
   Genes: WP_004373914.1 or WP_012017797.1

39. DTMP kinase (DTMPK), EC 2.7.4.9
   ATP + DTMP ⇌ ADP + DTDP  (cytosol)
   Genes: WP_012018162.1

40. Nucleoside-diphosphate kinase (ATP:dTDP) (NDPK4), EC 2.7.4.6
   ATP + DTDP ⇌ ADP + DTTP  (cytosol)
   Genes: WP_003246225.1

41. Nucleoside triphosphate pyrophosphorylase (dttp) (NTPP7), EC 3.6.1.19
   DTTP + H2O → DTMP + H+ + Diphosphate  (cytosol)
   Genes: WP_012018248.1

42. 5'-nucleotidase (dTMP) (NTD5), EC 3.1.3.89
   DTMP + H2O → Phosphate + Thymidine  (cytosol)
   Genes: WP_003244246.1 or WP_011920557.1 or WP_011921108.1

43. Thymidine kinase (ATP:thymidine) (TMDK1), EC 2.7.1.21
   ATP + Thymidine → ADP + DTMP + H+  (cytosol)

44. Nucleoside-diphosphate kinase (ATP:dUDP) (NDPK6), EC 2.7.4.6
   ATP + DUDP ⇌ ADP + DUTP  (cytosol)
   Genes: WP_003246225.1

45. Nucleoside triphosphate pyrophosphorylase (dctp) (NTPP3), EC 3.6.1.65
   DCTP + H2O → DCMP + H+ + Diphosphate  (cytosol)
   Genes: WP_003118358.1 or WP_012018248.1

46. 5'-nucleotidase (dCMP) (NTD3), EC 3.1.3.89
   DCMP + H2O → Deoxycytidine + Phosphate  (cytosol)
   Genes: WP_003244246.1 or WP_011921108.1

47. Nucleoside triphosphate pyrophosphorylase (ctp) (NTPP4), EC 3.6.1.8
   CTP + H2O → CMP + H+ + Diphosphate  (cytosol)
   Genes: WP_003118358.1 or WP_012018248.1

48. Diguanylate cyclase (DGUNC)
   2 GTP → 2 Diphosphate + Cyclic diguanosine monophosphate  (cytosol)
   Genes: WP_003241658.1 or WP_003246418.1 or WP_011920707.1 or WP_011920736.1 or WP_011920900.1 or WP_011921030.1 or WP_012017985.1 or WP_012018739.1 or WP_012019696.1 or WP_012019875.1 or WP_012020246.1 or WP_012020286.1 or WP_041772828.1 or WP_041772845.1 or WP_041772986.1

49. GTP amine hydrolysis (spontaneous) (GTPHs)
   GTP + H+ + H2O → Ammonium + XTP  (cytosol)
   Genes: none (spontaneous)

50. Nucleoside triphosphate pyrophosphorylase (xtp) (NTPP11), EC 3.6.1.66
   H2O + XTP → H+ + Diphosphate + Xanthosine 5'-phosphate  (cytosol)
   Genes: WP_012019971.1

51. Guanylate cyclase (GUACYC), EC 4.6.1.2
   GTP → 3',5'-Cyclic GMP + Diphosphate  (cytosol)
   Genes: WP_012018308.1

52. 3',5'-cyclic-nucleotide phosphodiesterase (PDE4), EC 3.1.4.35
   3',5'-Cyclic GMP + H2O → GMP + H+  (cytosol)
   Genes: WP_011920817.1

53. Guanylate kinase (GMP:ATP) (GK1), EC 2.7.4.8
   ATP + GMP ⇌ ADP + GDP  (cytosol)
   Genes: WP_012020149.1

54. 5'-nucleotidase (GMP) (NTD9), EC 3.1.3.5
   GMP + H2O → Guanosine + Phosphate  (cytosol)
   Genes: WP_003244246.1 or WP_011921108.1

55. Guanosine kinase (GSNK), EC 2.7.1.73
   ATP + Guanosine → ADP + GMP + H+  (cytosol)

56. Guanine deaminase (GUAD), EC 3.5.4.3
   Guanine + H+ + H2O → Ammonium + Xanthine  (cytosol)
   Genes: WP_012018972.1

57. Guanine phosphoribosyltransferase (GUAPRT), EC 2.4.2.8
   Guanine + 5-Phospho-alpha-D-ribose 1-diphosphate → GMP + Diphosphate  (cytosol)
   Genes: WP_003243028.1

58. Linear diguanylate phosphodiesterase (LDGUNPD)
   H2O + 5-Phosphoguanylyl(3->5)guanosine → 2 GMP + H+  (cytosol)

59. Nucleoside-diphosphate kinase (ATP:GDP) (NDPK1), EC 2.7.4.6
   ATP + GDP ⇌ ADP + GTP  (cytosol)
   Genes: WP_003246225.1

60. Nucleoside-diphosphate kinase (ATP:UDP) (NDPK2), EC 2.7.4.6
   ATP + UDP ⇌ ADP + UTP  (cytosol)
   Genes: WP_003246225.1

61. Nucleoside triphosphate pyrophosphorylase (utp) (NTPP8), EC 3.6.1.8
   H2O + UTP → H+ + Diphosphate + UMP  (cytosol)
   Genes: WP_012018248.1

62. Nicotinate-nucleotide adenylyltransferase (NNATr), EC 2.7.7.18
   ATP + H+ + Nicotinate D-ribonucleotide ⇌ Deamino-NAD+ + Diphosphate  (cytosol)
   Genes: WP_012019720.1

63. 5'-nucleotidase (CMP) (NTD4), EC 3.1.3.91
   CMP + H2O → Cytidine + Phosphate  (cytosol)
   Genes: WP_003244246.1 or WP_011921108.1

64. ATP:cytidine 5'-phosphotransferase (CYTDK1), EC 2.7.1.48
   ATP + Cytidine → ADP + CMP + H+  (cytosol)

65. 5'-nucleotidase (AMP) (NTD7), EC 3.1.3.5
   AMP + H2O → Adenosine + Phosphate  (cytosol)
   Genes: WP_003244246.1 or WP_011921108.1

66. Adenosine deaminase (ADA), EC 3.5.4.4
   Adenosine + H+ + H2O → Inosine + Ammonium  (cytosol)
   Genes: WP_012019642.1

67. Nucleoside-triphosphatase (GTP) (NTP3), EC 3.6.5.6
   GTP + H2O → GDP + H+ + Phosphate  (cytosol)
   Genes: WP_003246526.1

68. Nucleoside triphosphate pyrophosphorylase (gtp) (NTPP2), EC 3.6.1.8
   GTP + H2O → GMP + H+ + Diphosphate  (cytosol)
   Genes: WP_011921035.1 or WP_012018248.1

69. Nucleoside triphosphate pyrophosphorylase (atp) (NTPP6), EC 3.6.1.8
   ATP + H2O → AMP + H+ + Diphosphate  (cytosol)
   Genes: WP_012018248.1

70. Ribonucleoside-diphosphate reductase (ADP) (RNDR1), EC 1.17.4.1
   ADP + Reduced thioredoxin → DADP + H2O + Oxidized thioredoxin  (cytosol)
   Genes: WP_004373332.1 or (WP_012019265.1 and WP_012019266.1)

71. Deoxyadenylate kinase (DADK), EC 2.7.4.3
   ATP + DAMP ⇌ ADP + DADP  (cytosol)
   Genes: WP_003246084.1 or WP_012019868.1

72. Nucleoside-diphosphate kinase (ATP:dADP) (NDPK8), EC 2.7.4.6
   ATP + DADP ⇌ ADP + DATP  (cytosol)
   Genes: WP_003246225.1

73. Nucleoside triphosphate pyrophosphorylase (datp) (NTPP5), EC 3.6.1.19
   DATP + H2O → DAMP + H+ + Diphosphate  (cytosol)
   Genes: WP_012018248.1

74. 5'-nucleotidase (dAMP) (NTD6), EC 3.1.3.89
   DAMP + H2O → Deoxyadenosine + Phosphate  (cytosol)
   Genes: WP_003244246.1 or WP_011921108.1

75. Deoxyadenosine deaminase (DADA), EC 3.5.4.4
   Deoxyadenosine + H+ + H2O → Deoxyinosine + Ammonium  (cytosol)
   Genes: WP_012019642.1

76. Ribonucleoside-diphosphate reductase (GDP) (RNDR2), EC 1.17.4.1
   GDP + Reduced thioredoxin → DGDP + H2O + Oxidized thioredoxin  (cytosol)
   Genes: WP_004373332.1 or (WP_012019265.1 and WP_012019266.1)

77. Deoxyguanylate kinase (dGMP:ATP) (DGK1), EC 2.7.4.8
   ATP + DGMP ⇌ ADP + DGDP  (cytosol)
   Genes: WP_012020149.1

78. Nucleoside-diphosphate kinase (ATP:dGDP) (NDPK5), EC 2.7.4.6
   ATP + DGDP ⇌ ADP + DGTP  (cytosol)
   Genes: WP_003246225.1

79. Nucleoside triphosphate pyrophosphorylase (dgtp) (NTPP1), EC 3.6.1.19
   DGTP + H2O → DGMP + H+ + Diphosphate  (cytosol)
   Genes: WP_011921035.1 or WP_012018248.1

80. 5'-nucleotidase (dGMP) (NTD8), EC 3.1.3.89
   DGMP + H2O → Deoxyguanosine + Phosphate  (cytosol)
   Genes: WP_003244246.1 or WP_011921108.1

81. Nucleoside triphosphate tripolyhydrolase (NTPTP1), EC 3.1.5.1
   DGTP + H2O → Deoxyguanosine + Inorganic triphosphate  (cytosol)
   Genes: WP_012019155.1

82. Ribonucleoside-diphosphate reductase (UDP) (RNDR4), EC 1.17.4.1
   Reduced thioredoxin + UDP → DUDP + H2O + Oxidized thioredoxin  (cytosol)
   Genes: WP_004373332.1 or (WP_012019265.1 and WP_012019266.1)

83. Ribonucleoside-triphosphate reductase (ATP) (flavodoxin) (RNTR1c)
   ATP + Flavodoxin (reduced) - obsolete → DATP + H2O + Flavodoxin (oxidized) - obsolete  (cytosol)

Genes: WP_012019642.1, WP_003246084.1, WP_011920564.1, WP_012018308.1, WP_011920647.1, WP_011920818.1, WP_012017997.1, WP_012019291.1, WP_012018866.1, WP_012019681.1, WP_004373506.1, WP_012019470.1, WP_012019745.1, WP_012018328.1, WP_012019868.1, WP_003245582.1, WP_012020149.1, WP_003241658.1, WP_003246418.1, WP_011920707.1, WP_011920736.1, WP_011920900.1, WP_011921030.1, WP_012017985.1, WP_012018739.1, WP_012019696.1, WP_012019875.1, WP_012020246.1, WP_012020286.1, WP_041772828.1, WP_041772845.1, WP_041772986.1, WP_012018162.1, WP_012020141.1, WP_012018972.1, WP_003243028.1, WP_012018594.1, WP_012020222.1, WP_012018969.1, WP_012018970.1, WP_003246225.1, WP_012019720.1, WP_011920557.1, WP_011921108.1, WP_003244246.1, WP_003246526.1, WP_011921035.1, WP_012018248.1, WP_012019971.1, WP_003118358.1, WP_012019155.1, WP_011920817.1, WP_012018893.1, WP_004373332.1, WP_012019265.1, WP_012019266.1, WP_004373914.1, WP_012017797.1, WP_003244202.1, WP_003243027.1, WP_011920652.1, WP_003242352.1